# Cardiolipin Biosynthesis CL(20:5(5Z,8Z,11Z,14Z,17Z)/18:2(9Z,12Z)/20:5(5Z,8Z,11Z,14Z,17Z)/20:4(5Z,8Z,11Z,14Z)) (SMP0704856)

Organism: Rattus norvegicus
Category: Metabolite Pathway / Metabolic

## Description
Cardiolipin (CL) is an important component of the inner mitochondrial membrane where it constitutes about 20% of the total lipid composition. It is essential for the optimal function of numerous enzymes that are involved in mitochondrial energy metabolism (Wikipedia). Cardiolipin biosynthesis occurs mainly in the mitochondria, but there also exists an alternative synthesis route for CDP-diacylglycerol that takes place in the endoplasmic reticulum. This second route may supplement this pathway. All membrane-localized enzymes are coloured dark green in the image. First, dihydroxyacetone phosphate (or glycerone phosphate) from glycolysis is used by the cytosolic enzyme glycerol-3-phosphate dehydrogenase [NAD(+)] to synthesize sn-glycerol 3-phosphate. Second, the mitochondrial outer membrane enzyme glycerol-3-phosphate acyltransferase esterifies an acyl-group to the sn-1 position of sn-glycerol 3-phosphate to form 1-acyl-sn-glycerol 3-phosphate (lysophosphatidic acid or LPA). Third, the enzyme 1-acyl-sn-glycerol-3-phosphate acyltransferase converts LPA into phosphatidic acid (PA or 1,2-diacyl-sn-glycerol 3-phosphate) by esterifying an acyl-group to the sn-2 position of the glycerol backbone. PA is then transferred to the inner mitochondrial membrane to continue cardiolipin synthesis. Fourth, magnesium-dependent phosphatidate cytidylyltransferase catalyzes the conversion of PA into CDP-diacylglycerol. Fifth, CDP-diacylglycerol--glycerol-3-phosphate 3-phosphatidyltransferase synthesizes phosphatidylglycerophosphate (PGP). Sixth, phosphatidylglycerophosphatase and protein-tyrosine phosphatase dephosphorylates PGP to form phosphatidylglycerol (PG). Last, cardiolipin synthase catalyzes the synthesis of cardiolipin by transferring a phosphatidyl group from a second CDP-diacylglycerol to PG. It requires a divalent metal cation cofactor.

## References
PMID 15057822, PMID 22673903, PMID 15489334, PMID 15632090